MD3 (SystemsBioinformatics/pub-data): MetaDraft reactions bigg2-eco43 (part 3 of 3)
Organism: Pseudomonas putida KT2440
556 reactions and 328 genes.

reaction | equation | compartment | EC | gene rule | PMID
Lysine decarboxylase | H+ + L-Lysine → 1,5-Diaminopentane + CO2 | cytosol | 4.1.1.18 | PP_4140 | -
L-lysine transport out via proton antiport (cytoplasm to periplasm) | H+ [periplasm] + L-Lysine [cytosol] → H+ [cytosol] + L-Lysine [periplasm] | several | - | PP_0916 | -
Malonyl-CoA methyltransferase | S-Adenosyl-L-methionine + Malonyl CoA → S-Adenosyl-L-homocysteine + Malonyl-CoA methyl ester | cytosol | - | PP_0365 | -
Mannose-1-phosphate guanylyltransferase (GDP) | GDP + H+ + D-Mannose 1-phosphate → GDP-D-mannose + Phosphate | cytosol | 2.7.7.22 | PP_1277 | -
GDP-D-mannose dehydratase | GDP-D-mannose → GDP-4-dehydro-6-deoxy-D-mannose + H2O | cytosol | 4.2.1.47 | PP_1799 | -
Murein D,D-carboxypeptidase (murein5p3p) (periplasm) | H2O + Two linked disacharide pentapeptide and tripeptide murein units (uncrosslinked, middle of chain) → D-Alanine + Two linked disacharide tetrapeptide and tripeptide murein units (uncrosslinked, middle of chain) | periplasm | 3.4.16.4 | PP_2098 or PP_2876 or PP_4803 or PP_1954 | -
D-alanine transport in via proton symport (periplasm) | D-Alanine [periplasm] + H+ [periplasm] → D-Alanine [cytosol] + H+ [cytosol] | several | - | PP_4840 | -
Murein lytic transglycosylase (murein4p3p) (periplasm) | Two linked disacharide tetrapeptide and tripeptide murein units (uncrosslinked, middle of chain) → N-Acetyl-D-glucosamine(anhydrous)N-Acetylmuramyl-tripeptide + N-Acetyl-D-glucosamine(anhydrous)N-Acetylmuramyl-tetrapeptide | periplasm | - | PP_4805 or PP_2130 or PP_4145 or PP_4971 or PP_1918 or PP_1036 | -
N-Acetyl-D-glucosamine(anhydrous)N-Acetylmuramyl-tripeptide amidase (periplasm) | N-Acetyl-D-glucosamine(anhydrous)N-Acetylmuramyl-tripeptide + H2O → L-alanine-D-glutamate-meso-2,6-diaminoheptanedioate + N-Acetyl-D-glucosamine(anhydrous)N-Acetylmuramic acid | periplasm | - | PP_4897 or PP_0130 | -
Tripeptide (LalaDgluMdap) transport via ABC system (periplasm) | L-alanine-D-glutamate-meso-2,6-diaminoheptanedioate [periplasm] + ATP [cytosol] + H2O [cytosol] → L-alanine-D-glutamate-meso-2,6-diaminoheptanedioate [cytosol] + ADP [cytosol] + H+ [cytosol] + Phosphate [cytosol] | several | - | PP_4149 and PP_4147 and PP_4150 and PP_4148 | -
UDP-N-acetylmuramate:L-alanyl-gamma-D-glutamyl-meso-diaminopimelate ligase | L-alanine-D-glutamate-meso-2,6-diaminoheptanedioate + ATP + UDP-N-acetylmuramate → ADP + H+ + Phosphate + UDP-N-acetylmuramoyl-L-alanyl-D-gamma-glutamyl-meso-2,6-diaminopimelate | cytosol | - | PP_0547 | -
GlcNAc-anhMurNAc transport in via proton symport (periplasm) | N-Acetyl-D-glucosamine(anhydrous)N-Acetylmuramic acid [periplasm] + H+ [periplasm] → N-Acetyl-D-glucosamine(anhydrous)N-Acetylmuramic acid [cytosol] + H+ [cytosol] | several | - | PP_1355 | -
N-Acetyl-D-glucosamine(anhydrous)N-Acetylmuramyl beta -1,4-N-acetylglucosaminidase | N-Acetyl-D-glucosamine(anhydrous)N-Acetylmuramic acid + H2O → N-Acetyl-D-glucosamine + 1,6-anhydrous-N-Acetylmuramate | cytosol | - | PP_2145 | -
1,6-anhydrous-N-Acetylmuramate kinase | 1,6-anhydrous-N-Acetylmuramate + ATP + H2O → N-acetylmuramate 6-phosphate + ADP + H+ | cytosol | - | PP_0434 | -
GlcNAc-anhMurNAc tripeptide transport in via proton symport (periplasm) | N-Acetyl-D-glucosamine(anhydrous)N-Acetylmuramyl-tripeptide [periplasm] + H+ [periplasm] → N-Acetyl-D-glucosamine(anhydrous)N-Acetylmuramyl-tripeptide [cytosol] + H+ [cytosol] | several | - | PP_1355 | -
N-Acetyl-D-glucosamine(anhydrous)N-Acetylmuramyl-tripeptide amidase | N-Acetyl-D-glucosamine(anhydrous)N-Acetylmuramyl-tripeptide + H2O → L-alanine-D-glutamate-meso-2,6-diaminoheptanedioate + N-Acetyl-D-glucosamine(anhydrous)N-Acetylmuramic acid | cytosol | - | PP_0789 | -
N-Acetyl-D-glucosamine(anhydrous)N-Acetylmuramyl-tripeptide beta -1,4-N-acetylglucosaminidase | N-Acetyl-D-glucosamine(anhydrous)N-Acetylmuramyl-tripeptide + H2O → N-Acetyl-D-glucosamine + 1,6-anhydrous-N-Acetylmuramyl-tripeptide | cytosol | - | PP_2145 | -
Anhydrous-N-Acetylmuramyl-tripeptide amidase | 1,6-anhydrous-N-Acetylmuramyl-tripeptide + H2O → L-alanine-D-glutamate-meso-2,6-diaminoheptanedioate + 1,6-anhydrous-N-Acetylmuramate | cytosol | - | PP_0789 | -
N-Acetyl-D-glucosamine(anhydrous)N-Acetylmuramyl-tetrapeptide amidase (periplasm) | N-Acetyl-D-glucosamine(anhydrous)N-Acetylmuramyl-tetrapeptide + H2O → L-alanine-D-glutamate-meso-2,6-diaminoheptanedioate-D-alanine + N-Acetyl-D-glucosamine(anhydrous)N-Acetylmuramic acid | periplasm | - | PP_4897 or PP_0130 | -
Tetrapeptide L,D-carboxypeptidase (periplasm) | L-alanine-D-glutamate-meso-2,6-diaminoheptanedioate-D-alanine + H2O → L-alanine-D-glutamate-meso-2,6-diaminoheptanedioate + D-Alanine | periplasm | - | PP_1669 | -
N-Acetyl-D-glucosamine(anhydrous)N-Acetylmuramyl-tetrapeptide L,D-carboxypeptidase (periplasmic) | N-Acetyl-D-glucosamine(anhydrous)N-Acetylmuramyl-tetrapeptide + H2O → D-Alanine + N-Acetyl-D-glucosamine(anhydrous)N-Acetylmuramyl-tripeptide | periplasm | - | PP_1669 | -
GlcNAc-anhMurNAc tetrapeptide transport in via proton symport (periplasm) | N-Acetyl-D-glucosamine(anhydrous)N-Acetylmuramyl-tetrapeptide [periplasm] + H+ [periplasm] → N-Acetyl-D-glucosamine(anhydrous)N-Acetylmuramyl-tetrapeptide [cytosol] + H+ [cytosol] | several | - | PP_1355 | -
N-Acetyl-D-glucosamine(anhydrous)N-Acetylmuramyl-tetrapeptide amidase | N-Acetyl-D-glucosamine(anhydrous)N-Acetylmuramyl-tetrapeptide + H2O → L-alanine-D-glutamate-meso-2,6-diaminoheptanedioate-D-alanine + N-Acetyl-D-glucosamine(anhydrous)N-Acetylmuramic acid | cytosol | - | PP_0789 | -
Tetrapeptide L,D-carboxypeptidase | L-alanine-D-glutamate-meso-2,6-diaminoheptanedioate-D-alanine + H2O → L-alanine-D-glutamate-meso-2,6-diaminoheptanedioate + D-Alanine | cytosol | - | PP_4799 | -
UDP-N-acetylmuramate:L-alanyl-gamma-D-glutamyl-meso-diaminopimelate-D-alanine ligase | L-alanine-D-glutamate-meso-2,6-diaminoheptanedioate-D-alanine + ATP + UDP-N-acetylmuramate → ADP + H+ + Phosphate + UDP-N-acetylmuramoyl-L-alanyl-D-gamma-glutamyl-meso-2,6-diaminopimelate-D-alanine | cytosol | - | PP_0547 | -
UDP-N-acetylmuramoyl-L-alanyl-D-gamma-glutamyl-meso-2,6-diaminopimelate-D-alanine L,D-carboxypeptidase | H2O + UDP-N-acetylmuramoyl-L-alanyl-D-gamma-glutamyl-meso-2,6-diaminopimelate-D-alanine → D-Alanine + UDP-N-acetylmuramoyl-L-alanyl-D-gamma-glutamyl-meso-2,6-diaminopimelate | cytosol | - | PP_4799 | -
N-Acetyl-D-glucosamine(anhydrous)N-Acetylmuramyl-tetrapeptide L,D-carboxypeptidase | N-Acetyl-D-glucosamine(anhydrous)N-Acetylmuramyl-tetrapeptide + H2O → D-Alanine + N-Acetyl-D-glucosamine(anhydrous)N-Acetylmuramyl-tripeptide | cytosol | - | PP_4799 | -
N-Acetyl-D-glucosamine(anhydrous)N-Acetylmuramyl-tetrapeptide beta -1,4-N-acetylglucosaminidase | N-Acetyl-D-glucosamine(anhydrous)N-Acetylmuramyl-tetrapeptide + H2O → N-Acetyl-D-glucosamine + 1,6-anhydrous-N-Acetylmuramyl-tetrapeptide | cytosol | - | PP_2145 | -
Anhydrous-N-Acetylmuramyl-tetrapeptide amidase | 1,6-anhydrous-N-Acetylmuramyl-tetrapeptide + H2O → L-alanine-D-glutamate-meso-2,6-diaminoheptanedioate-D-alanine + 1,6-anhydrous-N-Acetylmuramate | cytosol | - | PP_0789 | -
Anhydrous-N-Acetylmuramyl-tetrapeptide L,D-carboxypeptidase | 1,6-anhydrous-N-Acetylmuramyl-tetrapeptide + H2O → D-Alanine + 1,6-anhydrous-N-Acetylmuramyl-tripeptide | cytosol | - | PP_4799 | -
Murein D,D-endopeptidase (murein3px4p) (periplasm) | H2O + Two disacharide linked murein units, tripeptide crosslinked tetrapeptide (A2pm->D-ala) (middle of chain) → Two linked disacharide tetrapeptide and tripeptide murein units (uncrosslinked, middle of chain) | periplasm | - | PP_0435 or PP_1669 or PP_2098 or PP_2876 or PP_5092 or PP_3794 | -
Melibiose transport in via antiport (periplasm) | H+ [periplasm] + Melibiose [cytosol] → H+ [cytosol] + Melibiose [periplasm] | several | - | PP_2428 | -
Methylpshophonic acid abc transporter | ATP [cytosol] + H2O [cytosol] + Methylphosphonic acid [periplasm] → ADP [cytosol] + H+ [cytosol] + Methylphosphonic acid [cytosol] + Phosphate [cytosol] | several | - | PP_0824 | -
D-methionine transport via ABC system (periplasm) | ATP [cytosol] + H2O [cytosol] + D-Methionine [periplasm] → ADP [cytosol] + H+ [cytosol] + D-Methionine [cytosol] + Phosphate [cytosol] | several | - | PP_0112 and PP_0219 | -
L-methionine-S-oxide reductase | L-Methionine Sulfoxide + Reduced thioredoxin → H2O + L-Methionine + Oxidized thioredoxin | cytosol | 1.8.4.11, 1.8.4.13, 1.8.4.14 | (PP_0336 and PP_5215) or PP_0336 or PP_5215 | -
L-methionine-R-sulfoxide reductase | L-methionine-R-sulfoxide + Reduced thioredoxin → H2O + L-Methionine + Oxidized thioredoxin | cytosol | 1.8.4.11, 1.8.4.13, 1.8.4.14 | (PP_5215 and PP_1877) or (PP_1873 and PP_5215) or PP_1873 or PP_1877 | -
Magnesium (Mg+2) ABC transporter (ubtake, periplasm) | ATP [cytosol] + H2O [cytosol] + Magnesium [periplasm] → ADP [cytosol] + H+ [cytosol] + Magnesium [cytosol] + Phosphate [cytosol] | several | 3.6.3.2 | PP_2645 | -
Myo-inositol 1-phosphatase | H2O + 1D-myo-Inositol 1-phosphate → Myo-Inositol + Phosphate | cytosol | 3.1.3.25 | PP_0838 | -
Minocycline transport via TolC system | H+ [periplasm] + Minocycline [periplasm] → H+ [cytosol] + Minocycline [extracellular space] | several | - | (PP_1386 and PP_4923 and PP_1385) or (PP_1386 and PP_4923) | -
Murein lytic transglycosylase (murein3p3p) (periplasm) | Two linked disacharide tripeptide murein units (uncrosslinked, middle of chain) → 2 N-Acetyl-D-glucosamine(anhydrous)N-Acetylmuramyl-tripeptide | periplasm | - | PP_4805 or PP_2130 or PP_4145 or PP_4971 or PP_1918 or PP_1036 | -
Molybdate transport via ABC system (periplasm) | ATP [cytosol] + H2O [cytosol] + Molybdate [periplasm] → ADP [cytosol] + H+ [cytosol] + Molybdate [cytosol] + Phosphate [cytosol] | several | 3.6.3.29 | PP_3828 and PP_3830 | -
Murein polymerizing transglycosylase | 2 Undecaprenyl-diphospho-N-acetylmuramoyl-(N-acetylglucosamine)-L-ala-D-glu-meso-2,6-diaminopimeloyl-D-ala-D-ala [cytosol] → 2 H+ [cytosol] + Two linked disacharide pentapeptide murein units (uncrosslinked, middle of chain) [periplasm] + 2 Undecaprenyl diphosphate [cytosol] | several | - | (PP_5107 and PP_1336 and PP_0601) or (PP_1336 and PP_0601 and PP_0572) or (PP_1336 and PP_0601 and PP_4683) or (PP_1336 and PP_0601 and PP_5084) | -
Murein crosslinking transpeptidase 1A:(A2pm->D-ala) (periplasm) | Two linked disacharide pentapeptide murein units (uncrosslinked, middle of chain) → D-Alanine + Two disacharide linked murein units, pentapeptide crosslinked tetrapeptide (A2pm->D-ala) (middle of chain) | periplasm | - | (PP_4683 and PP_4807 and PP_1331) or (PP_4807 and PP_1331 and PP_5084) | -
Murein D,D-carboxypeptidase (murein5px4p) (periplasm) | H2O + Two disacharide linked murein units, pentapeptide crosslinked tetrapeptide (A2pm->D-ala) (middle of chain) → D-Alanine + Two disacharide linked murein units, tetrapeptide corsslinked tetrapeptide (A2pm->D-ala) (middle of chain) | periplasm | 3.4.16.4 | PP_2098 or PP_2876 or PP_4803 or PP_1954 | -
Murein D,D-endopeptidase (murein4px4p) (periplasm) | H2O + Two disacharide linked murein units, tetrapeptide corsslinked tetrapeptide (A2pm->D-ala) (middle of chain) → Two linked disacharide tetrapeptide murein units (uncrosslinked, middle of chain) | periplasm | - | PP_0435 or PP_1669 or PP_2098 or PP_2876 or PP_5092 or PP_3794 | -
Murein lytic transglycosylase (murein4p4p) (periplasm) | Two linked disacharide tetrapeptide murein units (uncrosslinked, middle of chain) → 2 N-Acetyl-D-glucosamine(anhydrous)N-Acetylmuramyl-tetrapeptide | periplasm | - | PP_4805 or PP_2130 or PP_4145 or PP_4971 or PP_1918 or PP_1036 | -
Murein D,D-endopeptidase (murein5px4p) (periplasm) | H2O + Two disacharide linked murein units, pentapeptide crosslinked tetrapeptide (A2pm->D-ala) (middle of chain) → Two linked disacharide pentapeptide and tetrapeptide murein units (uncrosslinked, middle of chain) | periplasm | - | PP_0435 or PP_5092 or PP_2098 or PP_2876 or PP_1669 or PP_3794 | -
Murein D,D-carboxypeptidase (murein5p4p) (periplasm) | H2O + Two linked disacharide pentapeptide and tetrapeptide murein units (uncrosslinked, middle of chain) → D-Alanine + Two linked disacharide tetrapeptide murein units (uncrosslinked, middle of chain) | periplasm | 3.4.16.4 | PP_2098 or PP_2876 or PP_4803 or PP_1954 | -
Murein D,D-carboxypeptidase (murein5p5p) (periplasm) | H2O + Two linked disacharide pentapeptide murein units (uncrosslinked, middle of chain) → D-Alanine + Two linked disacharide pentapeptide and tetrapeptide murein units (uncrosslinked, middle of chain) | periplasm | 3.4.16.4 | PP_2098 or PP_2876 or PP_4803 or PP_1954 | -
Murein polymerizing transglycosylase 2 (three linked units) | Two linked disacharide pentapeptide murein units (uncrosslinked, middle of chain) [periplasm] + Undecaprenyl-diphospho-N-acetylmuramoyl-(N-acetylglucosamine)-L-ala-D-glu-meso-2,6-diaminopimeloyl-D-ala-D-ala [cytosol] → H+ [cytosol] + Three linked disacharide pentapeptide murein units (uncrosslinked, middle of chain) [periplasm] + Undecaprenyl diphosphate [cytosol] | several | - | (PP_1336 and PP_4683 and PP_0601) or (PP_1336 and PP_0601 and PP_5084) or (PP_1336 and PP_0601 and PP_0572) or (PP_1336 and PP_0601 and PP_5107) | -
Murein crosslinking transpeptidase 1A:(A2pm->D-ala) (periplasm) | Three linked disacharide pentapeptide murein units (uncrosslinked, middle of chain) → 2 D-Alanine + Three disacharide linked murein units (pentapeptide crosslinked tetrapeptide (A2pm->D-ala) tetrapeptide corsslinked tetrapeptide (A2pm->D-ala)) (middle of chain) | periplasm | - | (PP_4683 and PP_4807 and PP_1331) or (PP_4807 and PP_1331 and PP_5084) | -
Murein D,D-carboxypeptidase (murein5px4px4p) (periplasm) | H2O + Three disacharide linked murein units (pentapeptide crosslinked tetrapeptide (A2pm->D-ala) tetrapeptide corsslinked tetrapeptide (A2pm->D-ala)) (middle of chain) → D-Alanine + Three disacharide linked murein units (tetrapeptide crosslinked tetrapeptide (A2pm->D-ala) & tetrapeptide corsslinked tetrapeptide (A2pm->D-ala)) (middle of chain) | periplasm | 3.4.16.4 | PP_2098 or PP_2876 or PP_4803 or PP_1954 | -
Murein D,D-endopeptidase (murein4px4px4p) (periplasm) | H2O + Three disacharide linked murein units (tetrapeptide crosslinked tetrapeptide (A2pm->D-ala) & tetrapeptide corsslinked tetrapeptide (A2pm->D-ala)) (middle of chain) → Three disacharide linked murein units (tetrapeptide crosslinked tetrapeptide (A2pm->D-ala), one uncrosslinked tetrapaptide) (middle of chain) | periplasm | - | PP_0435 or PP_5092 or PP_2098 or PP_2876 or PP_1669 or PP_3794 | -
Murein lytic transglycosylase (murein4px4p4p) (periplasm) | Three disacharide linked murein units (tetrapeptide crosslinked tetrapeptide (A2pm->D-ala), one uncrosslinked tetrapaptide) (middle of chain) → N-Acetyl-D-glucosamine(anhydrous)N-Acetylmuramyl-tetrapeptide + Two disacharide linked murein units, tetrapeptide corsslinked tetrapeptide (A2pm->D-ala) (middle of chain) | periplasm | - | PP_4805 or PP_2130 or PP_4145 or PP_4971 or PP_1918 or PP_1036 | -
Malonic semialdehyde reductase | H+ + Malonate semialdehyde + NADPH → 3-Hydroxypropanoate + NADP+ | cytosol | 1.1.1.-, 1.1.1.298 | PP_4862 | -
Methylthioadenosine nucleosidase | 5-Methylthioadenosine + H2O → 5-Methylthio-D-ribose + Adenine | cytosol | 3.2.2.16, 3.2.2.9 | PP_3254 | -
N-methyltryptophan oxidase | N-Methyltryptophan + H2O + O2 → Formaldehyde + Hydrogen peroxide + L-Tryptophan | cytosol | 1.5.3.2 | PP_3775 | -
L-tryptophan reversible transport via proton symport (periplasm) | H+ [periplasm] + L-Tryptophan [periplasm] ⇌ H+ [cytosol] + L-Tryptophan [cytosol] | several | - | PP_0927 | -
NAD diphosphatase | H2O + NAD+ → AMP + 2 H+ + NMN | cytosol | 3.6.1.22, 3.6.1.9 | PP_4029 or PP_4274 | -
Nicotinamide-nucleotide amidase | H2O + NMN → Ammonium + Nicotinate D-ribonucleotide | cytosol | 3.5.1.42 | PP_1628 | -
NADH dehydrogenase (menaquinone-8 & 0 protons) | H+ + Menaquinone 8 + NADH → Menaquinol 8 + NAD+ | cytosol | - | PP_3720 or PP_1644 or PP_4138 | -
NADH dehydrogenase (demethylmenaquinone-8 & 0 protons) | 2-Demethylmenaquinone 8 + H+ + NADH → 2-Demethylmenaquinol 8 + NAD+ | cytosol | - | PP_3720 or PP_1644 or PP_4138 | -
NADH peroxidase | Hydrogen peroxide + H+ + NADH → 2 H2O + NAD+ | cytosol | 1.11.1.1 | PP_2439 and PP_2440 | -
NADPH Quinone Reductase (Menaquinone-8) | H+ + Menaquinone 8 + NADPH → Menaquinol 8 + NADP+ | cytosol | - | PP_4661 | -
NADPH Quinone Reductase (2-Demethylmenaquinone-8) | 2-Demethylmenaquinone 8 + H+ + NADPH → 2-Demethylmenaquinol 8 + NADP+ | cytosol | - | PP_4661 | -
Sodium transport out via proton antiport (cytoplasm to periplasm) | H+ [periplasm] + Sodium [cytosol] → H+ [cytosol] + Sodium [periplasm] | several | - | PP_1354 | -
Nucleoside diphosphatase  GDP | GDP + H2O → GMP + H+ + Phosphate | cytosol | 3.6.1.42, 3.6.1.5, 3.6.1.6 | PP_4013 or PP_5059 | -
Nucleoside diphosphatase  UDP | H2O + UDP → H+ + Phosphate + UMP | cytosol | 3.6.1.5, 3.6.1.6 | PP_5059 | -
Nitric oxide dioxygenase | NADH + 2 Nitric oxide + 2 O2 → H+ + NAD+ + 2 Nitrate | cytosol | 1.14.12.17 | PP_0808 | -
Nitric oxide dioxygenase | NADPH + 2 Nitric oxide + 2 O2 → H+ + NADP+ + 2 Nitrate | cytosol | 1.14.12.17 | PP_0808 | -
Novobiocin transport via TolC system | H+ [periplasm] + Novobiocin [periplasm] → H+ [cytosol] + Novobiocin [extracellular space] | several | - | (PP_1386 and PP_4923 and PP_1385) or (PP_1386 and PP_4923) | -
Nucleoside-triphosphatase (ATP) | ATP + H2O → ADP + H+ + Phosphate | cytosol | 3.6.1.15, 3.6.1.3, 3.6.1.5, 3.6.1.8, 3.6.3.1, 3.6.3.10, 3.6.3.11, 3.6.3.12, 3.6.3.14, 3.6.3.15, 3.6.3.16, 3.6.3.17, 3.6.3.18, 3.6.3.19, 3.6.3.2, 3.6.3.20, 3.6.3.21, 3.6.3.22, 3.6.3.23, 3.6.3.24, 3.6.3.25, 3.6.3.26, 3.6.3.27, 3.6.3.28, 3.6.3.29, 3.6.3.3, 3.6.3.30, 3.6.3.31, 3.6.3.32, 3.6.3.33, 3.6.3.34, 3.6.3.35, 3.6.3.36, 3.6.3.37, 3.6.3.38, 3.6.3.39, 3.6.3.4, 3.6.3.40, 3.6.3.41, 3.6.3.42, 3.6.3.43, 3.6.3.44, 3.6.3.46, 3.6.3.47, 3.6.3.48, 3.6.3.49, 3.6.3.5, 3.6.3.50, 3.6.3.51, 3.6.3.52, 3.6.3.53, 3.6.3.54, 3.6.3.6, 3.6.3.7, 3.6.3.8, 3.6.3.9, 3.6.4.1, 3.6.4.10, 3.6.4.11, 3.6.4.12, 3.6.4.13, 3.6.4.2, 3.6.4.3, 3.6.4.4, 3.6.4.5, 3.6.4.6, 3.6.4.7, 3.6.4.8, 3.6.4.9 | PP_4903 or PP_4727 | -
Nucleoside-triphosphatase (ITP) | H2O + ITP → H+ + IDP + Phosphate | cytosol | 3.6.1.-, 3.6.1.5 | PP_4903 | -
Nucleoside-triphosphatase (GTP) | GTP + H2O → GDP + H+ + Phosphate | cytosol | 3.6.1.15, 3.6.1.5, 3.6.5.1, 3.6.5.2, 3.6.5.3, 3.6.5.4, 3.6.5.5, 3.6.5.6 | PP_5359 or PP_4639 or PP_4893 or PP_4903 or PP_0494 | -
Nucleoside-triphosphatase (CTP) | CTP + H2O → CDP + H+ + Phosphate | cytosol | 3.6.1.15, 3.6.1.5 | PP_4903 | -
CDP phosphohydrolase | CDP + H2O → CMP + H+ + Phosphate | cytosol | 3.6.1.5, 3.6.1.6 | PP_5059 | -
Nucleoside triphosphate pyrophosphorylase (dgtp) | DGTP C10H12N5O13P3 + H2O → DGMP + H+ + Diphosphate | cytosol | 3.6.1.-, 3.6.1.19, 3.6.1.9 | PP_1657 | -
Nucleoside triphosphate pyrophosphorylase (ditp) | DITP(4-) + H2O → DIMP C10H12N4O7P + H+ + Diphosphate | cytosol | 3.6.1.-, 3.6.1.66 | PP_5100 | -
Nucleoside triphosphate pyrophosphorylase (xtp) | H2O + XTP → H+ + Diphosphate + Xanthosine 5'-phosphate | cytosol | 3.6.1.-, 3.6.1.66 | PP_5100 | -
Nucleoside triphosphate pyrophosphorylase (gtp) | GTP + H2O → GMP + H+ + Diphosphate | cytosol | 3.6.1.-, 3.6.1.8, 3.6.1.9 | PP_1657 | -
Nucleoside triphosphate pyrophosphorylase (dctp) | DCTP C9H12N3O13P3 + H2O → DCMP + H+ + Diphosphate | cytosol | 3.6.1.12, 3.6.1.65, 3.6.1.9 | PP_1657 | -
Nucleoside triphosphate pyrophosphorylase (ctp) | CTP + H2O → CMP + H+ + Diphosphate | cytosol | 3.6.1.65, 3.6.1.8, 3.6.1.9 | PP_1657 | -
Nucleoside triphosphate pyrophosphorylase (datp) | DATP C10H12N5O12P3 + H2O → DAMP + H+ + Diphosphate | cytosol | 3.6.1.19, 3.6.1.9 | PP_1657 | -
Nucleoside triphosphate pyrophosphorylase (atp) | ATP + H2O → AMP + H+ + Diphosphate | cytosol | 3.6.1.8, 3.6.1.9 | PP_1657 or PP_3620 | -
Nucleoside triphosphate pyrophosphorylase (dttp) | DTTP + H2O → DTMP + H+ + Diphosphate | cytosol | 3.6.1.19, 3.6.1.9 | PP_1657 or PP_0936 | -
Nucleoside triphosphate pyrophosphorylase (utp) | H2O + UTP → H+ + Diphosphate + UMP | cytosol | 3.6.1.8, 3.6.1.9 | PP_1657 or PP_0936 | -
Nucleoside triphosphate pyrophosphorylase (itp) | H2O + ITP → H+ + IMP + Diphosphate | cytosol | 3.6.1.-, 3.6.1.8, 3.6.1.9 | PP_5100 | -
Nucleoside triphosphate tripolyhydrolase | DGTP C10H12N5O13P3 + H2O → Deoxyguanosine + Inorganic triphosphate | cytosol | 3.1.5.1 | PP_2102 | -
Nucleoside triphosphate tripolyhydrolase | GTP + H2O → Guanosine + Inorganic triphosphate | cytosol | - | PP_2102 | -
Guanosine transport out via proton antiport (periplasm) | Guanosine [cytosol] + H+ [periplasm] → Guanosine [periplasm] + H+ [cytosol] | several | - | PP_2647 | -
O16 antigen (x4) core oligosaccharide lipid A transport via ABC system (periplasm to extracellular) | ATP [cytosol] + H2O [cytosol] + (O16 antigen)x4 core oligosaccharide lipid A [periplasm] → ADP [cytosol] + H+ [cytosol] + (O16 antigen)x4 core oligosaccharide lipid A [extracellular space] + Phosphate [cytosol] | several | - | PP_0404 and PP_0982 and PP_0954 and PP_0953 | -
Octadecanoate transport via facilitated irreversible diffusion (extracellular to periplasm) | Octadecanoate (n-C18:0) [extracellular space] → Octadecanoate (n-C18:0) [periplasm] | several | - | PP_1689 | -
Octadecenoate (n-C18:1) transport via facilitated irreversible diffusion (extracellular to periplasm) | Octadecenoate (n-C18:1) [extracellular space] → Octadecenoate (n-C18:1) [periplasm] | several | - | PP_1689 | -
Octaprenyl pyrophosphate synthase | Farnesyl diphosphate + 5 Isopentenyl diphosphate → All-trans-Octaprenyl diphosphate + 5 Diphosphate | cytosol | 2.5.1.90 | PP_0687 | -
Phenylacetyl-CoA thioesterase | H2O + Phenylacetyl-CoA → CoA + H+ + Phenylacetic acid | cytosol | - | PP_3281 | -
Phosphoadenylyl-sulfate reductase (thioredoxin) | 3'-Phosphoadenylyl sulfate + Reduced thioredoxin → 2 H+ + Adenosine 3',5'-bisphosphate + Sulfite + Oxidized thioredoxin | cytosol | 1.8.4.8 | PP_5215 | -
3',5'-cyclic-nucleotide phosphodiesterase | CAMP + H2O → AMP + H+ | cytosol | 3.1.4.17, 3.1.4.53 | PP_4917 | -
Phosphoethanolamine transferase (c-C16:1) | KDO(2)-lipid (A) + Phosphatidylethanolamine (dihexadec-9enoyl, n-C16:1) → 1,2-Diacyl-sn-glycerol (dihexadec-9-enoyl, n-C16:1) + Phosphoethanolamine KDO(2)-lipid (A) | periplasm | - | PP_4592 | -
Phosphoethanolamine lipid A transport via ABC system (periplasm to extracellular) | ATP [cytosol] + Phosphoethanolamine KDO(2)-lipid (A) [periplasm] + H2O [cytosol] → ADP [cytosol] + Phosphoethanolamine KDO(2)-lipid (A) [extracellular space] + H+ [cytosol] + Phosphate [cytosol] | several | - | PP_0404 and PP_0982 and PP_0954 and PP_0953 | -
Phosphoethanolamine transferase (c-C16:1) | KDO(2)-lipid (A) + Phosphatidylethanolamine (dioctadec-11-enoyl, n-C18:1) → 1,2-Diacyl-sn-glycerol (dioctadec-11-enoyl, n-C18:1) + Phosphoethanolamine KDO(2)-lipid (A) | periplasm | - | PP_4592 | -
Phosphoglycolate phosphatase | 2-Phosphoglycolate + H2O → Glycolate + Phosphate | cytosol | 3.1.3.18 | PP_0416 | -
Phenylhydantoinase | Phenylhydantoin + H2O → Phenylureidoacetic acid | cytosol | - | PP_4036 | -
Protoheme transport via ABC system (periplasm) | ATP [cytosol] + H2O [cytosol] + Protoheme [cytosol] → ADP [cytosol] + H+ [cytosol] + Protoheme [periplasm] + Phosphate [cytosol] | several | 3.6.3.41 | PP_4323 and PP_4327 and PP_4325 and PP_4326 | -
L-phenylalanine reversible transport via proton symport (periplasm) | H+ [periplasm] + L-Phenylalanine [periplasm] ⇌ H+ [cytosol] + L-Phenylalanine [cytosol] | several | - | PP_0927 | -
Phosphate reversible transport via symport (periplasm) | H+ [periplasm] + Phosphate [periplasm] → H+ [cytosol] + Phosphate [cytosol] | several | - | PP_1373 | -
Phosphate export via facillated diffusion (periplasm) | Phosphate [cytosol] → Phosphate [periplasm] | several | - | PP_0145 | -
Pimeloyl-[ACP] methyl ester esterase | H2O + Pimeloyl-[acyl-carrier protein] methyl ester → Methanol + Pimeloyl-[acyl-carrier protein] | cytosol | 3.1.1.85 | PP_0364 | -
Purine Nucleoside Phorphoramidase | GMP-N-?-(N-?-acetyl lysine methyl ester) 5'-phosphoramidate + H2O → GMP + N-?-acetyl lysine methyl ester | cytosol | - | PP_0428 | -
Propane-1,2-diol:NADP+ 1-oxidoreductase | H+ + D-Lactaldehyde + NADPH → (R)-Propane-1,2-diol + NADP+ | cytosol | 1.1.1.- | PP_2426 | -
3-phenylpropionate transport via proton symport, reversible (periplasm) | H+ [periplasm] + Phenylpropanoate [periplasm] ⇌ H+ [cytosol] + Phenylpropanoate [cytosol] | several | - | PP_1831 | -
Phenylpropanoate Dioxygenase | H+ + NADH + O2 + Phenylpropanoate → Cis-3-(3-carboxyethyl)-3,5-cyclohexadiene-1,2-diol + NAD+ | cytosol | 1.14.12.19 | PP_3175 | -
L-Prolinylglycine (Pro-Gly) transport via ABC system (periplasm) | ATP [cytosol] + H2O [cytosol] + L-Prolinylglycine [periplasm] → ADP [cytosol] + H+ [cytosol] + Phosphate [cytosol] + L-Prolinylglycine [cytosol] | several | - | PP_0881 and PP_0880 and PP_0879 and PP_0878 and PP_0885 | -
Aminopeptidase (pro-gly) | H2O + L-Prolinylglycine → Glycine + L-Proline | cytosol | - | PP_2017 or PP_0980 | -
Putrescine transport in via proton symport | H+ [periplasm] + Putrescine [periplasm] → H+ [cytosol] + Putrescine [cytosol] | several | - | PP_1229 | -
Quinate dehydrogenase | NAD+ + Quinate → 3-Dehydroquinate + 2 H+ + NADH | cytosol | 1.1.1.24, 1.1.1.282 | PP_2406 | -
Quinate dehydrogenase (NADP) | NADP+ + Quinate → 3-Dehydroquinate + 2 H+ + NADPH | cytosol | - | PP_2406 | -
Rifampin transport via TolC system | H+ [periplasm] + Rifampin [periplasm] → H+ [cytosol] + Rifampin [extracellular space] | several | - | (PP_1386 and PP_4923) or (PP_1386 and PP_4923 and PP_1385) | -
Sedoheptulose 7-phosphate isomerase | Sedoheptulose 7-phosphate → D-Glycero-D-manno-heptose 7-phosphate | cytosol | 5.3.1.28 | PP_1323 | -
D-glycero-D-manno-heptose 7-phosphate kinase | ATP + D-Glycero-D-manno-heptose 7-phosphate → ADP + D-Glycero-D-manno-heptose 1,7-bisphosphate + H+ | cytosol | - | PP_4934 | -
Selenophosphate synthase | ATP + H2O + Selenide → AMP + Phosphate + Selenophosphate | cytosol | 2.7.9.3 | PP_0823 | -
S-Formylglutathione hydralase | S-Formylglutathione + H2O → Formate + Reduced glutathione + H+ | cytosol | 3.1.2.12 | PP_1617 | -
S-2-hydroxyglutarate oxidase | (S)-2-Hydroxyglutarate + O2 → 2-Oxoglutarate + Hydrogen peroxide | cytosol | - | PP_2910 | -
Sulfate transport in via proton symport (periplasm to cytoplasm) | H+ [periplasm] + Sulfate [periplasm] → H+ [cytosol] + Sulfate [cytosol] | several | - | PP_0785 | -
Spermidine transport out via proton antiport (periplasm) | H+ [periplasm] + Spermidine [cytosol] → H+ [cytosol] + Spermidine [periplasm] | several | - | PP_1701 | -
Superoxide dismutase | 2 H+ + 2 Superoxide anion → Hydrogen peroxide + O2 | cytosol | 1.15.1.1 | PP_0946 or PP_0915 | -
Sulfoquinovose isomerase | Sulphoquinovose → 6-deoxy-6-sulphofructose | cytosol | - | PP_1014 | -
Succinate-semialdehyde dehydrogenase (NAD) | H2O + NAD+ + Succinic semialdehyde → 2 H+ + NADH + Succinate | cytosol | 1.2.1.16, 1.2.1.24 | PP_3151 | -
Sulfate transport via ABC system (periplasm) | ATP [cytosol] + H2O [cytosol] + Sulfate [periplasm] → ADP [cytosol] + H+ [cytosol] + Phosphate [cytosol] + Sulfate [cytosol] | several | 3.6.3.25 | PP_3828 and PP_3830 | -
NAD(P) transhydrogenase (periplasm) | 2 H+ [periplasm] + NADH [cytosol] + NADP+ [cytosol] → 2 H+ [cytosol] + NAD+ [cytosol] + NADPH [cytosol] | several | 1.6.1.1 | PP_0155 | -
Hydrogen peroxide reductase (thioredoxin) | Hydrogen peroxide + Reduced thioredoxin → 2 H2O + Oxidized thioredoxin | cytosol | 1.11.1.16 | (PP_1235 and PP_5215) or PP_1235 | -
Thiazole phosphate synthesis | ATP + Dehydroglycine + 1-deoxy-D-xylulose 5-phosphate + H+ + IscS with bound sulfur + NADPH → 4-Methyl-5-(2-phosphoethyl)-thiazole + AMP + CO2 + 2 H2O + IscS sulfur acceptor protein + NADP+ + Diphosphate | cytosol | - | PP_5045 | -
Tetradecanoate transport via facilitated irreversible diffusion (extracellular to periplasm) | Tetradecanoate (n-C14:0) [extracellular space] → Tetradecanoate (n-C14:0) [periplasm] | several | - | PP_1689 | -
Tetradecenoate transport via facilitated irreversible diffusion (extracellular to periplasm) | Tetradecenoate (n-C14:1) [extracellular space] → Tetradecenoate (n-C14:1) [periplasm] | several | - | PP_1689 | -
Tetracycline transport via TolC system | H+ [periplasm] + Tetracycline [periplasm] → H+ [cytosol] + Tetracycline [extracellular space] | several | - | (PP_1386 and PP_4923 and PP_1385) or (PP_1386 and PP_4923) | -
Tungstate transport via ABC system (periplasm) | ATP [cytosol] + H2O [cytosol] + Tungstate [periplasm] → ADP [cytosol] + H+ [cytosol] + Phosphate [cytosol] + Tungstate [cytosol] | several | 3.6.3.55 | PP_3828 and PP_3830 | -
L-tyrosine reversible transport via proton symport (periplasm) | H+ [periplasm] + L-Tyrosine [periplasm] ⇌ H+ [cytosol] + L-Tyrosine [cytosol] | several | - | PP_0927 | -
UDP-N-acetylglucosamine 2-epimerase | UDP-N-acetyl-D-glucosamine ⇌ UDP-N-acetyl-D-mannosamine | cytosol | 5.1.3.14 | PP_1811 | -
Undecaprenyl diphosphate synthase | Farnesyl diphosphate + 8 Isopentenyl diphosphate → 8 Diphosphate + Undecaprenyl diphosphate | cytosol | 2.5.1.-, 2.5.1.31 | PP_1595 | -
UDPglucose 6-dehydrogenase | H2O + 2 NAD+ + UDPglucose → 3 H+ + 2 NADH + UDP-D-glucuronate | cytosol | 1.1.1.22 | PP_2926 | -
Ureidoglycine aminohydrolase | H2O + S-ureidoglycine → Ammonium + (-)-Ureidoglycolate | cytosol | - | PP_3530 | -
Ureidoglycolate hydrolase | H2O + 2 H+ + (-)-Ureidoglycolate → CO2 + Glyoxylate + 2 Ammonium | cytosol | 3.5.1.116, 3.5.3.19 | PP_4288 | -
Glycolate dehydrogenase (NAD) | Glyoxylate + H+ + NADH → Glycolate + NAD+ | cytosol | 1.1.1.26, 1.1.1.29, 1.1.1.79 | PP_4589 | -
Glycolate dehydrogenase (NADP) | Glyoxylate + H+ + NADPH → Glycolate + NADP+ | cytosol | 1.1.1.79 | PP_4589 | -
Undecaprenyl phosphate-L-Ara4FN transferase | Undecaprenyl phosphate + Uridine 5''-diphospho-{beta}-4-deoxy-4-formamido-L-arabinose → Undecaprenyl phosphate-4-amino-4-formyl-L-arabinose + UDP | cytosol | - | PP_0034 | -
Peroxyureidoacrylate hydrolase | H2O + Ureidoacrylate peracid → Carbamate + H+ + Peroxyaminoacrylate | cytosol | 3.5.1.110 | PP_3941 | -
Peroxyaminoacrylate reductase | NADH + Peroxyaminoacrylate → 3-Aminoacrylate + H2O + NAD+ | cytosol | - | PP_5303 | -
Uric acid transporter | H+ [periplasm] + Urate [periplasm] → H+ [cytosol] + Urate [cytosol] | several | - | PP_4290 | -
Xanthine transport in via proton symport (periplasm) | H+ [periplasm] + Xanthine [periplasm] → H+ [cytosol] + Xanthine [cytosol] | several | - | PP_4290 or PP_3992 | -
L-xylulose transport in via proton symport (periplasm) | H+ [periplasm] + L-Xylulose [periplasm] → H+ [cytosol] + L-Xylulose [cytosol] | several | - | PP_1167 and PP_1169 | -
Cadmium (Cd+2) transport out via proton antiport (periplasm) | Cadmium [cytosol] + H+ [periplasm] → Cadmium [periplasm] + H+ [cytosol] | several | - | PP_0026 or PP_4774 | -
Cadmium (+2) transport in via permease (no H+) | Cadmium [periplasm] → Cadmium [cytosol] | several | - | PP_1836 | -
Cobalt (Co+2) transport out via proton antiport (periplasm) | Co2+ [cytosol] + H+ [periplasm] → Co2+ [periplasm] + H+ [cytosol] | several | - | PP_0026 or PP_4774 | -
Cobalt transport in via permease (no H+) | Co2+ [periplasm] → Co2+ [cytosol] | several | - | PP_1836 | -
DsbD reductase | Fused thiol:disulfide interchange protein (oxidized) + Reduced thioredoxin → Fused thiol:disulfide interchange protein (reduced) + Oxidized thioredoxin | cytosol | - | (PP_4235 and PP_5215) or PP_4235 | -
Thiol:disulfide reductase (DsbC) | Protein disulfide isomerase II (oxidized) [periplasm] + Fused thiol:disulfide interchange protein (reduced) [cytosol] → Protein disulfide isomerase II (reduced) [periplasm] + Fused thiol:disulfide interchange protein (oxidized) [cytosol] | several | - | PP_1469 and PP_4235 | -
Thiol:disulfide reductase (DsbG) | Fused thiol:disulfide interchange protein (reduced) [cytosol] + Periplasmic disulfide isomerase/thiol-disulphide oxidase (oxidized) [periplasm] → Fused thiol:disulfide interchange protein (oxidized) [cytosol] + Periplasmic disulfide isomerase/thiol-disulphide oxidase (reduced) [periplasm] | several | - | PP_4237 and PP_4235 | -
Potassium ABC transporter (periplasm) | ATP [cytosol] + H2O [cytosol] + Potassium [periplasm] → ADP [cytosol] + H+ [cytosol] + Potassium [cytosol] + Phosphate [cytosol] | several | 3.6.3.10, 3.6.3.12 | (PP_4161 and PP_4159 and PP_4160) or (PP_4161 and PP_4159 and PP_4160) | -
Potassium transport out via proton antiport (periplasm) | H+ [periplasm] + Potassium [cytosol] → H+ [cytosol] + Potassium [periplasm] | several | - | PP_5246 or PP_1354 | -
Potassium transport in via proton symport (periplasm) | H+ [periplasm] + Potassium [periplasm] → H+ [cytosol] + Potassium [cytosol] | several | - | (PP_0065 and PP_4507) or PP_0065 or PP_1200 | -
L-leucine reversible transport via proton symport (periplasm) | H+ [periplasm] + L-Leucine [periplasm] → H+ [cytosol] + L-Leucine [cytosol] | several | - | PP_4184 | -
L-leucine transport out via proton antiport (periplasm) | H+ [periplasm] + L-Leucine [cytosol] → H+ [cytosol] + L-Leucine [periplasm] | several | - | PP_1248 | -
Manganese (Mn+2) transport out via proton antiport (periplasm) | H+ [periplasm] + Manganese [cytosol] → H+ [cytosol] + Manganese [periplasm] | several | - | PP_0026 or PP_4774 | -
Manganese transport in via permease (no H+) | Manganese [periplasm] → Manganese [cytosol] | several | - | PP_1836 | -
Nickle (Ni+2) transport out via proton antiport (periplasm) | H+ [periplasm] + Nickel [cytosol] → H+ [cytosol] + Nickel [periplasm] | several | - | PP_0026 or PP_4774 | -
Nickel transport via ABC system (uptake, periplasm) | ATP [cytosol] + H2O [cytosol] + Nickel [periplasm] → ADP [cytosol] + H+ [cytosol] + Nickel [cytosol] + Phosphate [cytosol] | several | 3.6.3.24 | PP_2645 | -
Thiamin pyrophosphatase | H2O + Thiamine diphosphate → H+ + Phosphate + Thiamin monophosphate | cytosol | 3.6.1.-, 3.6.1.15 | PP_4013 | -
Thiamine-phosphate kinase | ATP + Thiamin monophosphate → ADP + Thiamine diphosphate | cytosol | 2.7.4.16 | PP_0519 | -
L-threonine efflux transport via proton antiport (periplasm) | H+ [periplasm] + L-Threonine [cytosol] → H+ [cytosol] + L-Threonine [periplasm] | several | - | PP_0699 or PP_2239 | -
L-threonine  via sodium symport (periplasm) | Sodium [periplasm] + L-Threonine [periplasm] → Sodium [cytosol] + L-Threonine [cytosol] | several | - | PP_2443 | -
L-valine reversible transport via proton symport (periplasm) | H+ [periplasm] + L-Valine [periplasm] → H+ [cytosol] + L-Valine [cytosol] | several | - | PP_4184 | -
L-valine transport out via proton antiport (periplasm) | H+ [periplasm] + L-Valine [cytosol] → H+ [cytosol] + L-Valine [periplasm] | several | - | PP_2385 | -
Zinc (Zn+2) transport out via proton antiport (periplasm) | H+ [periplasm] + Zinc [cytosol] → H+ [cytosol] + Zinc [periplasm] | several | - | PP_0026 or PP_4774 | -
Zinc transport in via permease (no H+) | Zinc [periplasm] → Zinc [cytosol] | several | - | PP_1836 | -
Zinc (Zn+2) transport via ABC system (periplasm) | ATP [cytosol] + H2O [cytosol] + Zinc [periplasm] → ADP [cytosol] + H+ [cytosol] + Phosphate [cytosol] + Zinc [cytosol] | several | 3.6.3.5 | PP_0120 and PP_0117 and PP_0118 | -